One subsystem of Model Exported from COBRA Toolbox (emilpaulitz/PCM), a genome-scale metabolic model of an organism or community that the file does not name: 8 reactions and 4 genes.

reaction | equation | compartment | EC | gene rule | PMID
prephenate hydro-lyase (decarboxylating; phenylpyruvate-forming) | H+, proton + Prephenate + 64.5747 prot_G00131 -> H2O, water + Phenylpyruvate + CO2, carbon dioxide | chloroplast | 4.2.1.91, 4.2.1.51 | ATIshikawa_1G17140 | -
prephenate hydro-lyase (decarboxylating; phenylpyruvate-forming) (reversible) | H2O, water + Phenylpyruvate + CO2, carbon dioxide + 1.69376 prot_G00131 -> H+, proton + Prephenate | chloroplast | 4.2.1.91, 4.2.1.51 | ATIshikawa_1G17140 | -
prephenate hydro-lyase (decarboxylating; phenylpyruvate-forming) | H+, proton + Prephenate + 66.7378 prot_G00545 -> H2O, water + Phenylpyruvate + CO2, carbon dioxide | chloroplast | 4.2.1.91, 4.2.1.51 | ATIshikawa_2G27240 | -
prephenate hydro-lyase (decarboxylating; phenylpyruvate-forming) (reversible) | H2O, water + Phenylpyruvate + CO2, carbon dioxide + 1.7505 prot_G00545 -> H+, proton + Prephenate | chloroplast | 4.2.1.91, 4.2.1.51 | ATIshikawa_2G27240 | -
prephenate hydro-lyase (decarboxylating; phenylpyruvate-forming) | H+, proton + Prephenate + 61.1372 prot_G00801 -> H2O, water + Phenylpyruvate + CO2, carbon dioxide | chloroplast | 4.2.1.91, 4.2.1.51 | ATIshikawa_3G16840 | -
prephenate hydro-lyase (decarboxylating; phenylpyruvate-forming) (reversible) | H2O, water + Phenylpyruvate + CO2, carbon dioxide + 1.6036 prot_G00801 -> H+, proton + Prephenate | chloroplast | 4.2.1.91, 4.2.1.51 | ATIshikawa_3G16840 | -
prephenate hydro-lyase (decarboxylating; phenylpyruvate-forming) | H+, proton + Prephenate + 66.3472 prot_G01435 -> H2O, water + Phenylpyruvate + CO2, carbon dioxide | chloroplast | 4.2.1.91, 4.2.1.51 | ATIshikawa_5G29330 | -
prephenate hydro-lyase (decarboxylating; phenylpyruvate-forming) (reversible) | H2O, water + Phenylpyruvate + CO2, carbon dioxide + 1.74026 prot_G01435 -> H+, proton + Prephenate | chloroplast | 4.2.1.91, 4.2.1.51 | ATIshikawa_5G29330 | -

Genes: ATIshikawa_1G17140, ATIshikawa_2G27240, ATIshikawa_3G16840, ATIshikawa_5G29330

Subsystem: MetaCyc:L-phenylalanine biosynthesis III (cytosolic, plants)